Tryptophan metabolism in Yarrowia lipolytica CLIB122
Subsystem of paralleltestYl (jdtibochab/sensitivityAnalysis), a genome-scale metabolic model of Yarrowia lipolytica CLIB122. It holds 11 reactions and 8 genes.

1. L-tryptophan:oxygen 2,3-oxidoreductase (decyclizing)
   O2 + L-Tryptophan -> L Formylkynurenine  (cytosol)
   Genes: YALI0F26455g

2. N-formyl-L-kynurenine amidohydrolase
   H2O + L Formylkynurenine -> H+ + Formate + L Kynurenine  (cytosol)
   Genes: YALI0E28787g

3. kynureninase
   H2O + L Kynurenine -> H+ + L-Alanine + Anthranilate  (cytosol)
   Genes: YALI0B22902g

4. kynurenine aminotransferase
   Pyruvate + L Kynurenine <-> H2O + L-Alanine + Kynate c  (cytosol)
   Genes: YALI0E28787g

5. spontaneous kynurenic acid to quinaldic acid
   Kynate c -> quinaldic acid  (cytosol)

6. kynurenine 3-monooxygenase
   H+ + Nicotinamide adenine dinucleotide phosphate - reduced + O2 + L Kynurenine -> H2O + Nicotinamide adenine dinucleotide phosphate + 3 Hydroxy L kynurenine  (cytosol)
   Genes: YALI0D09867g

7. 3-hydroxy-L-kynurenine hydrolase
   H2O + 3 Hydroxy L kynurenine -> 3 Hydroxyanthranilate + L-Alanine  (cytosol)
   Genes: YALI0B22902g

8. 3-hydroxyanthranilate 3,4-dioxygenase
   O2 + 3 Hydroxyanthranilate -> H+ + 2 Amino 3 carboxymuconate semialdehyde  (cytosol)
   Genes: YALI0B02852g

9. tryptophan transaminase
   2-Oxoglutarate + L-Tryptophan -> L-Glutamate + Indolepyruvate  (cytosol)
   Genes: YALI0E20977g

10. tryptophanyl-tRNA synthetase
   ATP + L-Tryptophan + TRNA(Trp) -> AMP + Diphosphate + L-Tryptophanyl-tRNA(Trp)  (cytosol)
   Genes: YALI0B08943g

11. tryptophanyl-tRNA synthetase
   ATP + L-Tryptophan + TRNA(Trp) -> AMP + Diphosphate + L-Tryptophanyl-tRNA(Trp)  (mitochondrion)
   Genes: YALI0C18425g